AGORA2 Streptococcus sp BS35b: Alanine and aspartate metabolism
Organism: Streptococcus sp BS35b
8 reactions and 7 genes.

- L-alanine + H2O + NAD+ <-> H+ + NADH + Ammonium + Pyruvate in the cytosol. Alanine dehydrogenase (EC 1.4.1.1), encoded by HMPREF1149_RS04070.
- L-alanine <-> D-alanine in the cytosol. Alanine Racemase (EC 5.1.1.1), encoded by HMPREF1149_RS07950.
- 2 D-alanine + ATP -> ADP + D-Alanyl-D-alanine + H+ + phosphate in the cytosol. D-alanine--D-alanine ligase (EC 6.3.2.4), no gene assigned.
- N(omega)-(L-Arginino)succinate <-> L-arginine + Fumarate in the cytosol. Argininosuccinate Lyase (EC 4.3.2.1), encoded by HMPREF1149_RS04830.
- L-aspartate + ATP + L-citrulline -> AMP + N(omega)-(L-Arginino)succinate + H+ + Diphosphate in the cytosol. Argininosuccinate Synthase (EC 6.3.4.5), encoded by HMPREF1149_RS04825.
- L-aspartate + ATP + Ammonium -> AMP + L-asparagine + H+ + Diphosphate in the cytosol. asparagine synthetase (EC 6.3.1.1), encoded by HMPREF1149_RS11020.
- L-asparagine + H2O -> L-aspartate + Ammonium in the cytosol. L-Asparagine Amidohydrolase / Cyanoamino Acid Metabolism / Nitrogen Metabolism Ec:3.5.1.1 Ec:3.5.1.38, encoded by HMPREF1149_RS10900.
- 2-Oxoglutarate + L-aspartate <-> L-glutamate + Oxaloacetate in the cytosol. Aspartate Transaminase (EC 2.6.1.1), encoded by HMPREF1149_RS09530.

Genes: HMPREF1149_RS04070, HMPREF1149_RS07950, HMPREF1149_RS04830, HMPREF1149_RS04825, HMPREF1149_RS11020, HMPREF1149_RS09530, HMPREF1149_RS10900